AGORA2 Enterococcus faecium C68: ROS detoxification
Organism: Enterococcus faecium C68
3 reactions and 4 genes.

1. Superoxide Dismutase (SPODM), EC 1.15.1.1
   2 H+ + 2 superoxide => Hydrogen peroxide + O2  (cytosol)
   Genes: EFXG_RS09170

2. hydrogen peroxide reductase (thioredoxin) (THIORDXi), EC 1.11.1.7
   Hydrogen peroxide + Reduced thioredoxin => 2 H2O + Oxidized thioredoxin  (cytosol)
   Genes: WP_002287818.1 or EFXG_RS11425

3. Hydrogen-Peroxide:Hydrogen-Peroxide Oxidoreductase Ec:1.11.1.6 (r0010)
   2 Hydrogen peroxide => 2 H2O + O2  (cytosol)
   Genes: EFXG_RS03335 or EFXG_RS03335

Genes: EFXG_RS09170, WP_002287818.1, EFXG_RS11425, EFXG_RS03335